BiGGr 562_50220: Cofactor and Prosthetic Group Metabolism
Organism: Escherichia coli (genome 562.50220)
5 reactions and 7 genes.
The model file names no subsystems; reactions are grouped by the subsystem or pathway that their identifiers have in BiGG, VMH, KEGG or MetaCyc, so a group may be only a fragment of its pathway.

- 5-amino-6-(D-ribitylamino)uracil + (2S)-2-hydroxy-3-oxobutyl phosphate(2-) → 6,7-dimethyl-8-(1-D-ribityl)lumazine + 2 H2O + phosphate in the cytosol. riboflavin synthase, encoded by EKAEDLHP_00535.
- ATP(4-) + pyridoxal → ADP(3-) + hydron + pyridoxal 5'-phosphate(2-) in the cytosol. pyridoxal kinase, encoded by EKAEDLHP_03013 or EKAEDLHP_03778.
- 2 hydron + 2 superoxide → hydrogen peroxide + dioxygen in the cytosol. superoxide dismutase, encoded by EKAEDLHP_01480 or EKAEDLHP_03758.
- 5-(2-hydroxyethyl)-4-methylthiazole + ATP(4-) → 4-methyl-5-(2-phosphonatooxyethyl)thiazole(2-) + ADP(3-) + hydron in the cytosol. hydroxyethylthiazole kinase, encoded by EKAEDLHP_03303.
- (R)-4'-phosphonatopantothenate(3-) + CTP(4-) + L-cysteine zwitterion → N-[(R)-4-phosphonatopantothenoyl]-L-cysteinate(3-) + cytidine 5'-monophosphate(2-) + hydron + diphosphate(3-) in the cytosol. phosphopantothenate-cysteine ligase, encoded by EKAEDLHP_01778.